L-lysine biosynthesis VI in an organism or community that the file does not name
Subsystem of SRR22360834_bin.7 (ParkinsonLab/Chicken_microbiome), a genome-scale metabolic model of an organism or community that the file does not name. It holds 6 reactions and 5 genes.

1. ATP:L-aspartate 4-phosphotransferase (rxn00337_c0), EC 2.7.2.4
   ATP + L-Aspartate ⇌ ADP + 4-Phospho-L-aspartate  (cytosol)
   Genes: k141_45749_3631_2468
   KEGG R00480; MetaNetX MNXR96085

2. L-Aspartate-4-semialdehyde:NADP+ oxidoreductase (phosphorylating) (rxn01643_c0), EC 1.2.1.11
   Phosphate + NADP + L-Aspartate4-semialdehyde ⇌ H+ + NADPH + 4-Phospho-L-aspartate  (cytosol)
   Genes: k141_78711_10412_9444
   KEGG R02291; MetaNetX MNXR96039

3. L-Aspartate-4-semialdehyde hydro-lyase (adding pyruvate and cyclizing) (rxn01644_c0), EC 4.3.3.7, 4.2.1.52
   Pyruvate + L-Aspartate4-semialdehyde → H2O + H+ + (2S,4S)-4-Hydroxy-2,3,4,5-tetrahydrodipicolinate  (cytosol)
   Genes: k141_78711_8716_7850

4. 2,3,4,5-Tetrahydrodipicolinate:NAD+ oxidoreductase (rxn02928_c0), EC 1.17.1.8, 1.3.1.26
   H+ + NADH + (2S,4S)-4-Hydroxy-2,3,4,5-tetrahydrodipicolinate → H2O + NAD + tetrahydrodipicolinate  (cytosol)
   Genes: k141_78711_7102_6356

5. 2,3,4,5-Tetrahydrodipicolinate:NADP+ oxidoreductase (rxn02929_c0), EC 1.17.1.8, 1.3.1.26
   H+ + NADPH + (2S,4S)-4-Hydroxy-2,3,4,5-tetrahydrodipicolinate → H2O + NADP + tetrahydrodipicolinate  (cytosol)
   Genes: k141_78711_7102_6356

6. LL-2,6-Diaminoheptanedioate 2-epimerase (rxn01974_c0), EC 5.1.1.7
   LL-2,6-Diaminopimelate ⇌ meso-2,6-Diaminopimelate  (cytosol)
   Genes: k141_75642_536_1348
   KEGG R02735; MetaNetX MNXR97143